One subsystem of 121 (SBRG/bigg_models), a genome-scale metabolic model of an organism or community that the file does not name: 23 reactions and 24 genes.

- D-Erythrose 4-phosphate + Phosphoenolpyruvate + H2O => 2-Dehydro-3-deoxy-D-arabino-heptonate 7-phosphate + Phosphate in the cytosol. 3-deoxy-D-arabino-heptulosonate 7-phosphate synthetase (EC 2.5.1.54), encoded by E2348C_2875 or E2348C_0631 or E2348C_1789.
- 2-Dehydro-3-deoxy-D-arabino-heptonate 7-phosphate => Phosphate + 3-Dehydroquinate in the cytosol. 3-dehydroquinate synthase (EC 4.2.3.4), encoded by E2348C_3633.
- 3-Dehydroquinate => H2O + 3-Dehydroshikimate in the cytosol. 3-dehydroquinate dehydratase, irreversible (EC 4.2.1.10), encoded by E2348C_1778.
- NADPH + 3-Dehydroshikimate + H+ <=> Shikimate + NADP+ in the cytosol. Shikimate dehydrogenase (EC 1.1.1.25, 1.1.1.282), encoded by E2348C_1777 or E2348C_3544.
- Shikimate + ATP => ADP + H+ + Shikimate 5-phosphate in the cytosol. Shikimate kinase (EC 2.7.1.71), encoded by E2348C_3634 or E2348C_0324.
- Phosphoenolpyruvate + Shikimate 5-phosphate <=> 5-O-(1-Carboxyvinyl)-3-phosphoshikimate + Phosphate in the cytosol. 3-phosphoshikimate 1-carboxyvinyltransferase (EC 2.5.1.19), encoded by E2348C_0901.
- 5-O-(1-Carboxyvinyl)-3-phosphoshikimate => Phosphate + chorismate in the cytosol. Chorismate synthase (EC 4.2.3.5), encoded by E2348C_2469.
- L-Glutamine + chorismate => Anthranilate + Pyruvate + L-Glutamate + H+ in the cytosol. Anthranilate synthase (EC 4.1.3.27), encoded by E2348C_1453 and E2348C_1454.
- Acetyl-CoA + Anthranilate => N-Acetylanthranilate + CoA in the cytosol. Acetyl-CoA:anthranilate acetyltransferase, encoded by E2348C_1600.
- Anthranilate + 5-Phospho-alpha-D-ribose 1-diphosphate => Diphosphate + N-(5-Phospho-D-ribosyl)anthranilate in the cytosol. Anthranilate phosphoribosyltransferase (EC 2.4.2.18), encoded by E2348C_1453.
- N-(5-Phospho-D-ribosyl)anthranilate => 1-(2-Carboxyphenylamino)-1-deoxy-D-ribulose 5-phosphate in the cytosol. Phosphoribosylanthranilate isomerase (irreversible) (EC 5.3.1.24), encoded by E2348C_1452.
- 1-(2-Carboxyphenylamino)-1-deoxy-D-ribulose 5-phosphate + H+ => CO2 + C'-(3-Indolyl)-glycerol 3-phosphate + H2O in the cytosol. Indole-3-glycerol-phosphate synthase (EC 4.1.1.48), encoded by E2348C_1452.
- L-Serine + C'-(3-Indolyl)-glycerol 3-phosphate => Glyceraldehyde 3-phosphate + L-Tryptophan + H2O in the cytosol. Tryptophan synthase (indoleglycerol phosphate) (EC 4.2.1.20), encoded by E2348C_1450 and E2348C_1451.
- L-Tryptophan + H2O <=> Indole + Ammonium + Pyruvate in the cytosol. Tryptophanase (L-tryptophan) (EC 4.1.99.1), encoded by E2348C_4019.
- Indole + L-Serine => L-Tryptophan + H2O in the cytosol. Tryptophan synthase (indole) (EC 4.2.1.122, 4.2.1.20), encoded by E2348C_1450 and E2348C_1451.
- C'-(3-Indolyl)-glycerol 3-phosphate => Glyceraldehyde 3-phosphate + Indole in the cytosol. Tryptophan synthase (indoleglycerol phosphate) (EC 4.1.2.8, 4.2.1.20), encoded by E2348C_1450 and E2348C_1451.
- L-Phenylalanine + 2-Oxoglutarate <=> L-Glutamate + Phenylpyruvate in the cytosol. Phenylalanine transaminase (EC 2.6.1.1, 2.6.1.5, 2.6.1.57), encoded by E2348C_4369 or E2348C_0921 or E2348C_4072.
- L-Tyrosine + 2-Oxoglutarate <=> 3-(4-Hydroxyphenyl)pyruvate + L-Glutamate in the cytosol. Tyrosine transaminase (EC 2.6.1.1, 2.6.1.5, 2.6.1.57), encoded by E2348C_4369 or E2348C_0921.
- chorismate => Prephenate in the cytosol. Chorismate mutase (EC 5.4.99.5), encoded by E2348C_2873 or E2348C_2874.
- NAD+ + Prephenate => 3-(4-Hydroxyphenyl)pyruvate + CO2 + NADH in the cytosol. Prephenate dehydrogenase (EC 1.3.1.12), encoded by E2348C_2874.
- Prephenate + H+ => CO2 + Phenylpyruvate + H2O in the cytosol. Prephenate dehydratase (EC 4.2.1.51, 4.2.1.91), encoded by E2348C_2873.
- Quinate + NAD+ <=> 2 H+ + 3-Dehydroquinate + NADH in the cytosol. Quinate dehydrogenase (EC 1.1.1.24, 1.1.1.282), encoded by E2348C_1777.
- Phosphotyrosine + H2O => L-Tyrosine + Phosphate in the periplasm. Phospho-L-tyrosine phosphatase (periplasmic), encoded by E2348C_4379.

Subsystem: Tyrosine, Tryptophan, and Phenylalanine Metabolism